Cardiolipin Biosynthesis CL(i-14:0/i-14:0/24:0/25:0) (PW402213)

Organism: Homo sapiens
Category: Metabolic

Summary
Cardiolipin (CL) is an important component of the inner mitochondrial membrane where it constitutes about 20% of the total lipid composition. It is essential for the optimal function of numerous enzymes that are involved in mitochondrial energy metabolism (Wikipedia). Cardiolipin biosynthesis occurs mainly in the mitochondria, but there also exists an alternative synthesis route for CDP-diacylglycerol that takes place in the endoplasmic reticulum. This second route may supplement this pathway. All membrane-localized enzymes are coloured dark green in the image. First, dihydroxyacetone phosphate (or glycerone phosphate) from glycolysis is used by the cytosolic enzyme glycerol-3-phosphate dehydrogenase [NAD(+)] to synthesize sn-glycerol 3-phosphate. Second, the mitochondrial outer membrane enzyme glycerol-3-phosphate acyltransferase esterifies an acyl-group to the sn-1 position of sn-glycerol 3-phosphate to form 1-acyl-sn-glycerol 3-phosphate (lysophosphatidic acid or LPA). Third, the enzyme 1-acyl-sn-glycerol-3-phosphate acyltransferase converts LPA into phosphatidic acid (PA or 1,2-diacyl-sn-glycerol 3-phosphate) by esterifying an acyl-group to the sn-2 position of the glycerol backbone. PA is then transferred to the inner mitochondrial membrane to continue cardiolipin synthesis. Fourth, magnesium-dependent phosphatidate cytidylyltransferase catalyzes the conversion of PA into CDP-diacylglycerol. Fifth, CDP-diacylglycerol--glycerol-3-phosphate 3-phosphatidyltransferase synthesizes phosphatidylglycerophosphate (PGP). Sixth, phosphatidylglycerophosphatase and protein-tyrosine phosphatase dephosphorylates PGP to form phosphatidylglycerol (PG). Last, cardiolipin synthase catalyzes the synthesis of cardiolipin by transferring a phosphatidyl group from a second CDP-diacylglycerol to PG. It requires a divalent metal cation cofactor.

Reactions among these elements
1. Dihydroxyacetone phosphate + NADH => Glycerol 3-phosphate + NAD; catalyst: Glycerol-3-phosphate dehydrogenase [NAD(+)], cytoplasmic (GPD1)
2. Isotetradecanoyl-CoA + Glycerol 3-phosphate => Coenzyme A + LysoPA(i-14:0/0:0); catalyst: Glycerol-3-phosphate acyltransferase (GPAM)
3. LysoPA(i-14:0/0:0) + Isotetradecanoyl-CoA => PA(i-14:0/i-14:0) + Coenzyme A; catalyst: 1-Acyl-sn-glycerol-3-phosphate acyltransferase epsilon (AGPAT5)
4. Cytidine triphosphate + PA(i-14:0/i-14:0) => Pyrophosphate + CDP-DG(i-14:0/i-14:0); catalyst: Phosphatidate cytidylyltransferase 2 (CDS2)
5. CDP-DG(i-14:0/i-14:0) + Glycerol 3-phosphate => PGP(i-14:0/i-14:0) + Cytidine monophosphate; catalyst: CDP-diacylglycerol--glycerol-3-phosphate 3-phosphatidyltransferase, mitochondrial (PGS1)

Proteins
Glycerol-3-phosphate dehydrogenase [NAD(+)], cytoplasmic (GPD1, P21695); 1-Acyl-sn-glycerol-3-phosphate acyltransferase epsilon (AGPAT5, Q9NUQ2); Phosphatidate cytidylyltransferase 2 (CDS2, O95674); CDP-diacylglycerol--glycerol-3-phosphate 3-phosphatidyltransferase, mitochondrial (PGS1, Q32NB8); Phosphatidylglycerophosphatase and protein-tyrosine phosphatase 1 (PTPMT1, Q8WUK0); Cardiolipin synthase (CRLS1, Q9UJA2); Glycerol-3-phosphate acyltransferase

Genes in the diagram
GPAM

Metabolites
CDP-DG(i-14:0/i-14:0); Coenzyme A; Cytidine monophosphate; Cytidine triphosphate; Dihydroxyacetone phosphate; Glycerol 3-phosphate; Hydrogen Ion; Isotetradecanoyl-CoA; LysoPA(i-14:0/0:0); NAD; NADH; PA(i-14:0/i-14:0); PG(16:0/16:0); PGP(i-14:0/i-14:0); Phosphate; Pyrophosphate; Water

References
PMID 16678169, PMID 21173190, PMID 22409430, PMID 16460752